One subsystem of KBase model GCF_000025845.1, a genome-scale metabolic model of Mycoplasma crocodyli MP145: 5 reactions.
The model file names no subsystems; reactions are grouped by the subsystem or pathway that their identifiers have in BiGG, VMH, KEGG or MetaCyc, so a group may be only a fragment of its pathway.

1. ATP:D-glucose 6-phosphotransferase, EC 2.7.1.1, 2.7.1.2
   ADP + H+ + D-glucose-6-phosphate → ATP + D-Glucose  (cytosol)

2. dTTP:alpha-D-glucose-1-phosphate thymidylyltransferase, EC 2.7.7.24
   Glucose-1-phosphate + TTP → PPi + dTDPglucose  (cytosol)

3. dTDPglucose 4,6-hydro-lyase, EC 4.2.1.46
   dTDPglucose → H2O + dTDP-4-oxo-6-deoxy-D-glucose  (cytosol)

4. dTDP-4-dehydro-6-deoxy-D-glucose 3,5-epimerase, EC 5.1.3.13
   dTDP-4-oxo-6-deoxy-D-glucose → dTDP-4-oxo-L-rhamnose  (cytosol)

5. dTDP-6-deoxy-L-mannose:NADP+ 4-oxidoreductase, EC 1.1.1.133
   NADPH + H+ + dTDP-4-oxo-L-rhamnose → NADP + dTDP-rhamnose  (cytosol)

Subsystem: Streptomycin biosynthesis